stearate biosynthesis IV in an organism or community that the file does not name
Subsystem of GCA_000742135.1 (dienerlab/2026_strain_course), a genome-scale metabolic model of an organism or community that the file does not name. It holds 100 reactions and 15 genes.

- ATP + CoA + Butyrate → PPi + H+ + AMP + Butyryl-CoA in the cytosol. Butanoate:CoA ligase (AMP-forming) (EC 6.2.1.2, 6.2.1.3), encoded by KN046818_1_1598 or KN046818_1_2155 or KN046818_1_2691.
- ATP + CoA + Palmitate → PPi + H+ + AMP + Palmitoyl-CoA in the cytosol. Palmitate:CoA ligase (AMP-forming) (EC 6.2.1.2, 6.2.1.3), encoded by KN046818_1_1598 or KN046818_1_2155 or KN046818_1_2691.
- ATP + CoA + fa1 → PPi + AMP + fa1coa in the cytosol. FACOAL140(ISO) (EC 6.2.1.2, 6.2.1.3), encoded by KN046818_1_1598 or KN046818_1_2155 or KN046818_1_2691.
- ATP + CoA + fa4 → PPi + AMP + fa4coa in the cytosol. FACOAL150(anteiso) (EC 6.2.1.2, 6.2.1.3), encoded by KN046818_1_1598 or KN046818_1_2155 or KN046818_1_2691.
- ATP + CoA + fa3 → PPi + AMP + fa3coa in the cytosol. FACOAL150(ISO) (EC 6.2.1.2, 6.2.1.3), encoded by KN046818_1_1598 or KN046818_1_2155 or KN046818_1_2691.
- ATP + CoA + fa6 → PPi + AMP + fa6coa in the cytosol. FACOAL160(ISO) (EC 6.2.1.2, 6.2.1.3), encoded by KN046818_1_1598 or KN046818_1_2155 or KN046818_1_2691.
- ATP + CoA + fa12 → PPi + AMP + fa12coa in the cytosol. FACOAL170(anteiso) (EC 6.2.1.2, 6.2.1.3), encoded by KN046818_1_1598 or KN046818_1_2155 or KN046818_1_2691.
- ATP + CoA + fa11 → PPi + AMP + fa11coa in the cytosol. FACOAL170(ISO) (EC 6.2.1.2, 6.2.1.3), encoded by KN046818_1_1598 or KN046818_1_2155 or KN046818_1_2691.
- (R)-3-Hydroxybutanoyl-[acyl-carrier protein] → H2O + But-2-enoyl-[acyl-carrier protein] in the cytosol. (3R)-3-Hydroxybutanoyl-[acyl-carrier-protein] hydro-lyase (EC 4.2.1.59), encoded by KN046818_1_1457 or KN046818_1_650.
- (R)-3-Hydroxyacyl-[acyl-carrier protein] ⇌ H2O + But-2-enoyl-[acyl-carrier protein] in the cytosol. 3-hydroxyacyl-[acyl-carrier-protein] dehydratase (n-C4:0) (EC 4.2.1.59), encoded by KN046818_1_1457 or KN046818_1_650.
- D-3-Hydroxyhexanoyl-[acp] ⇌ H2O + (2E)-Hexenoyl-[acp] in the cytosol. (3R)-3-Hydroxybutanoyl-[acyl-carrier-protein] hydro-lyase (EC 2.3.1.85, 2.3.1.86), encoded by KN046818_1_1457 or KN046818_1_1598 or KN046818_1_2155 or KN046818_1_2691 or KN046818_1_650.
- R-3-hydroxypalmitoyl-acyl-carrierprotein- ⇌ H2O + (2E)-Hexadecenoyl-[acp] in the cytosol. (3R)-3-Hydroxypalmitoyl-[acyl-carrier-protein] hydro-lyase (EC 2.3.1.85, 2.3.1.86), encoded by KN046818_1_1457 or KN046818_1_1598 or KN046818_1_2155 or KN046818_1_2691 or KN046818_1_650.
- (R)-3-Hydroxyoctanoyl-[acyl-carrier protein] → H2O + (2E)-Octenoyl-[acp] in the cytosol. (3R)-3-Hydroxybutanoyl-[acyl-carrier-protein] hydro-lyase (EC 2.3.1.85, 2.3.1.86), encoded by KN046818_1_1457 or KN046818_1_1598 or KN046818_1_2155 or KN046818_1_2691 or KN046818_1_650.
- HMA ⇌ H2O + (2E)-Tetradecenoyl-[acp] in the cytosol. (3R)-3-Hydroxypalmitoyl-[acyl-carrier-protein] hydro-lyase (EC 2.3.1.85, 2.3.1.86), encoded by KN046818_1_1457 or KN046818_1_1598 or KN046818_1_2155 or KN046818_1_2691 or KN046818_1_650.
- NADP + R-3-hydroxypalmitoyl-acyl-carrierprotein- ⇌ H+ + NADPH + 3-oxohexadecanoyl-acp in the cytosol. (3R)-3-Hydroxypalmitoyl-[acyl-carrier-protein]:NADP+ oxidoreductase (EC 2.3.1.85, 2.3.1.86), encoded by KN046818_1_1560 or KN046818_1_1598 or KN046818_1_2153 or KN046818_1_2155 or KN046818_1_2691.
- NADP + D-3-Hydroxyhexanoyl-[acp] ⇌ H+ + NADPH + 3-Oxohexanoyl-[acp] in the cytosol. (3R)-3-Hydroxyhexanoyl-[acyl-carrier-protein]:NADP+ oxidoreductase (EC 2.3.1.85, 2.3.1.86), encoded by KN046818_1_1560 or KN046818_1_1598 or KN046818_1_2153 or KN046818_1_2155 or KN046818_1_2691.
- NADP + (R)-3-Hydroxybutanoyl-[acyl-carrier protein] ⇌ H+ + NADPH + Acetoacetyl-ACP in the cytosol. (3R)-3-Hydroxybutanoyl-[acyl-carrier protein]:NADP+ oxidoreductase (EC 2.3.1.85, 2.3.1.86), encoded by KN046818_1_1560 or KN046818_1_1598 or KN046818_1_2153 or KN046818_1_2155 or KN046818_1_2691.
- NADP + D-3-Hydroxydodecanoyl-[acp] ⇌ H+ + NADPH + 3-oxododecanoyl-acp in the cytosol. (3R)-3-Hydroxydodecanoyl-[acyl-carrier-protein]:NADP+ oxidoreductase (EC 2.3.1.85, 2.3.1.86), encoded by KN046818_1_1560 or KN046818_1_1598 or KN046818_1_2153 or KN046818_1_2155 or KN046818_1_2691.
- NADP + (R)-3-Hydroxyoctanoyl-[acyl-carrier protein] ⇌ H+ + NADPH + 3-oxooctanoyl-acp in the cytosol. (3R)-3-Hydroxyoctanoyl-[acyl-carrier-protein]:NADP+ oxidoreductase (EC 2.3.1.85, 2.3.1.86), encoded by KN046818_1_1560 or KN046818_1_1598 or KN046818_1_2153 or KN046818_1_2155 or KN046818_1_2691.
- NADP + HMA ⇌ H+ + NADPH + 3-oxotetradecanoyl-acp in the cytosol. (3R)-3-Hydroxytetradecanoyl-[acyl-carrier-protein]:NADP+ oxidoreductase (EC 2.3.1.85, 2.3.1.86), encoded by KN046818_1_1560 or KN046818_1_1598 or KN046818_1_2153 or KN046818_1_2155 or KN046818_1_2691.
- H+ + Octanoyl-ACP + Malonyl-acyl-carrierprotein- → CO2 + 3-oxodecanoyl-acp + ACP in the cytosol. Octanoyl-[acyl-carrier protein]:malonyl-[acyl-carrier-protein] C-acyltransferase (decarboxylating) (EC 2.3.1.179, 2.3.1.41), encoded by KN046818_1_1558 or KN046818_1_1562 or KN046818_1_1598 or KN046818_1_2155 or KN046818_1_2198 or KN046818_1_2691 or KN046818_1_3887 or KN046818_1_4165.
- H+ + NADPH + 3-oxodecanoyl-acp → NADP + (R)-3-Hydroxydecanoyl-[acyl-carrier protein] in the cytosol. (3R)-3-Hydroxydecanoyl-[acyl-carrier-protein]:NADP+ oxidoreductase (EC 2.3.1.85, 2.3.1.86), encoded by KN046818_1_1560 or KN046818_1_1598 or KN046818_1_2153 or KN046818_1_2155 or KN046818_1_2691.
- (R)-3-Hydroxydecanoyl-[acyl-carrier protein] ⇌ H2O + (2E)-Decenoyl-[acp] in the cytosol. (3R)-3-Hydroxybutanoyl-[acyl-carrier-protein] hydro-lyase (EC 2.3.1.85, 2.3.1.86), encoded by KN046818_1_1457 or KN046818_1_1598 or KN046818_1_2155 or KN046818_1_2691 or KN046818_1_650.
- H+ + Myristoyl-ACP + Malonyl-acyl-carrierprotein- → CO2 + 3-oxohexadecanoyl-acp + ACP in the cytosol. Tetradecanoyl-[acyl-carrier protein]:malonyl-[acyl-carrier-protein] C-acyltransferase (decarboxylating) (EC 2.3.1.179, 2.3.1.41), encoded by KN046818_1_1558 or KN046818_1_1562 or KN046818_1_1598 or KN046818_1_2155 or KN046818_1_2198 or KN046818_1_2691 or KN046818_1_3887 or KN046818_1_4165.
- H+ + Dodecanoyl-ACP + Malonyl-acyl-carrierprotein- → CO2 + 3-oxotetradecanoyl-acp + ACP in the cytosol. dodecanoyl-[acyl-carrier-protein]:malonyl-[acyl-carrier-protein] C-acyltransferase (decarboxylating) (EC 2.3.1.179, 2.3.1.41), encoded by KN046818_1_1558 or KN046818_1_1562 or KN046818_1_1598 or KN046818_1_2155 or KN046818_1_2198 or KN046818_1_2691 or KN046818_1_3887 or KN046818_1_4165.
- H+ + Butyryl-ACP + Malonyl-acyl-carrierprotein- → CO2 + 3-Oxohexanoyl-[acp] + ACP in the cytosol. butyryl-[acyl-carrier protein]:malonyl-[acyl-carrier-protein] C-acyltransferase (decarboxylating) (EC 2.3.1.179, 2.3.1.41), encoded by KN046818_1_1558 or KN046818_1_1562 or KN046818_1_1598 or KN046818_1_2155 or KN046818_1_2198 or KN046818_1_2691 or KN046818_1_3887 or KN046818_1_4165.
- H+ + Malonyl-acyl-carrierprotein- + Acetyl-ACP → CO2 + Acetoacetyl-ACP + ACP in the cytosol. Acyl-[acyl-carrier-protein]:malonyl-[acyl-carrier-protein] C-acyltransferase (decarboxylating) (EC 2.3.1.179, 2.3.1.41), encoded by KN046818_1_1558 or KN046818_1_1562 or KN046818_1_1598 or KN046818_1_2155 or KN046818_1_2198 or KN046818_1_2691 or KN046818_1_3887 or KN046818_1_4165.
- H+ + Decanoyl-ACP + Malonyl-acyl-carrierprotein- → CO2 + 3-oxododecanoyl-acp + ACP in the cytosol. Decanoyl-[acyl-carrier protein]:malonyl-[acyl-carrier-protein] C-acyltransferase (decarboxylating) (EC 2.3.1.179, 2.3.1.41), encoded by KN046818_1_1558 or KN046818_1_1562 or KN046818_1_1598 or KN046818_1_2155 or KN046818_1_2198 or KN046818_1_2691 or KN046818_1_3887 or KN046818_1_4165.
- H+ + Hexanoyl-ACP + Malonyl-acyl-carrierprotein- → CO2 + 3-oxooctanoyl-acp + ACP in the cytosol. hexanoyl-[acyl-carrier protein]:malonyl-[acyl-carrier-protein] C-acyltransferase (decarboxylating) (EC 2.3.1.179, 2.3.1.41), encoded by KN046818_1_1558 or KN046818_1_1562 or KN046818_1_1598 or KN046818_1_2155 or KN046818_1_2198 or KN046818_1_2691 or KN046818_1_3887 or KN046818_1_4165.
- H+ + NADPH + 4-methyl-3-oxo-hexanoyl-ACP ⇌ NADP + 4-methyl-3-hydroxy-hexanoyl-ACP in the cytosol. 4-methyl-3-oxo-hexanoyl-ACP:NADP+ oxidoreductase (EC 1.1.1.100), encoded by KN046818_1_1560 or KN046818_1_2153.
- H+ + NADPH + 6-methyl-3-oxo-octanoyl-ACP ⇌ NADP + 6-methyl-3-hydroxy-octanoyl-ACP in the cytosol. 6-methyl-3-oxo-octanoyl-ACP:NADP+ oxidoreductase (EC 1.1.1.100), encoded by KN046818_1_1560 or KN046818_1_2153.
- H+ + NADPH + 8-methyl-3-oxo-decanoyl-ACP ⇌ NADP + 8-methyl-3-hydroxy-decanoyl-ACP in the cytosol. 8-methyl-3-oxo-decanoyl-ACP:NADP+ oxidoreductase (EC 1.1.1.100), encoded by KN046818_1_1560 or KN046818_1_2153.
- H+ + NADPH + 10-methyl-3-oxo-dodecanoyl-ACP ⇌ NADP + 10-methyl-3-hydroxy-dodecanoyl-ACP in the cytosol. 10-methyl-3-oxo-dodecanoyl-ACP:NADP+ oxidoreductase (EC 1.1.1.100), encoded by KN046818_1_1560 or KN046818_1_2153.
- H+ + NADPH + 12-methyl-3-oxo-tetra-decanoyl-ACP ⇌ NADP + 12-methyl-3-hydroxy-tetra-decanoyl-ACP in the cytosol. 12-methyl-3-oxo-tetra-decanoyl-ACP:NADP+ oxidoreductase (EC 1.1.1.100), encoded by KN046818_1_1560 or KN046818_1_2153.
- H+ + NADPH + 14-methyl-3-oxo-hexa-decanoyl-ACP ⇌ NADP + 14-methyl-3-hydroxy-hexa-decanoyl-ACP in the cytosol. 14-methyl-3-oxo-hexa-decanoyl-ACP:NADP+ oxidoreductase (EC 1.1.1.100), encoded by KN046818_1_1560 or KN046818_1_2153.
- H+ + NADPH + 5-methyl-3-oxo-hexanoyl-ACP ⇌ NADP + 5-methyl-3-hydroxy-hexanoyl-ACP in the cytosol. 5-methyl-3-oxo-hexanoyl-ACP:NADP+ oxidoreductase (EC 1.1.1.100), encoded by KN046818_1_1560 or KN046818_1_2153.
- H+ + NADPH + 7-methyl-3-oxo-octanoyl-ACP ⇌ NADP + 7-methyl-3-hydroxy-octanoyl-ACP in the cytosol. 7-methyl-3-oxo-octanoyl-ACP:NADP+ oxidoreductase (EC 1.1.1.100), encoded by KN046818_1_1560 or KN046818_1_2153.
- H+ + NADPH + 9-methyl-3-oxo-decanoyl-ACP ⇌ NADP + 9-methyl-3-hydroxy-decanoyl-ACP in the cytosol. 9-methyl-3-oxo-decanoyl-ACP:NADP+ oxidoreductase (EC 1.1.1.100), encoded by KN046818_1_1560 or KN046818_1_2153.
- H+ + NADPH + 11-methyl-3-oxo-dodecanoyl-ACP ⇌ NADP + 11-methyl-3-hydroxy-dodecanoyl-ACP in the cytosol. 11-methyl-3-oxo-dodecanoyl-ACP:NADP+ oxidoreductase (EC 1.1.1.100), encoded by KN046818_1_1560 or KN046818_1_2153.
- H+ + NADPH + 13-methyl-3-oxo-tetra-decanoyl-ACP ⇌ NADP + 13-methyl-3-hydroxy-tetra-decanoyl-ACP in the cytosol. 13-methyl-3-oxo-tetra-decanoyl-ACP:NADP+ oxidoreductase (EC 1.1.1.100), encoded by KN046818_1_1560 or KN046818_1_2153.
- H+ + NADPH + 15-methyl-3-oxo-hexa-decanoyl-ACP ⇌ NADP + 15-methyl-3-hydroxy-hexa-decanoyl-ACP in the cytosol. 15-methyl-3-oxo-hexa-decanoyl-ACP:NADP+ oxidoreductase (EC 1.1.1.100), encoded by KN046818_1_1560 or KN046818_1_2153.
- H+ + NADPH + 4-methyl-3-oxo-pentanoyl-ACP ⇌ NADP + 4-methyl-3-hydroxy-pentanoyl-ACP in the cytosol. 4-methyl-3-oxo-pentanoyl-ACP:NADP+ oxidoreductase (EC 1.1.1.100), encoded by KN046818_1_1560 or KN046818_1_2153.
- H+ + NADPH + 6-methyl-3-oxo-heptanoyl-ACP ⇌ NADP + 6-methyl-3-hydroxy-heptanoyl-ACP in the cytosol. 6-methyl-3-oxo-heptanoyl-ACP:NADP+ oxidoreductase (EC 1.1.1.100), encoded by KN046818_1_1560 or KN046818_1_2153.
- H+ + NADPH + 8-methyl-3-oxo-nonanoyl-ACP ⇌ NADP + 8-methyl-3-hydroxy-nonanoyl-ACP in the cytosol. 8-methyl-3-oxo-nonanoyl-ACP:NADP+ oxidoreductase (EC 1.1.1.100), encoded by KN046818_1_1560 or KN046818_1_2153.
- H+ + NADPH + 10-methyl-3-oxo-undecanoyl-ACP ⇌ NADP + 10-methyl-3-hydroxy-undecanoyl-ACP in the cytosol. 10-methyl-3-oxo-undecanoyl-ACP:NADP+ oxidoreductase (EC 1.1.1.100), encoded by KN046818_1_1560 or KN046818_1_2153.
- H+ + NADPH + 12-methyl-3-oxo-tridecanoyl-ACP ⇌ NADP + 12-methyl-3-hydroxy-tridecanoyl-ACP in the cytosol. 12-methyl-3-oxo-tridecanoyl-ACP:NADP+ oxidoreductase (EC 1.1.1.100), encoded by KN046818_1_1560 or KN046818_1_2153.
- H+ + NADPH + 14-methyl-3-oxo-pentadecanoyl-ACP ⇌ NADP + 14-methyl-3-hydroxy-pentadecanoyl-ACP in the cytosol. 14-methyl-3-oxo-pentadecanoyl-ACP:NADP+ oxidoreductase (EC 1.1.1.100), encoded by KN046818_1_1560 or KN046818_1_2153.
- H+ + NADPH + 3-Oxooctodecanoyl-ACP ⇌ NADP + 3-Hydroxyoctodecanoyl-ACP in the cytosol. 3-Hydroxyoctodecanoyl-ACP:NADP+ oxidoreductase (EC 1.1.1.100), encoded by KN046818_1_1560 or KN046818_1_2153.
- H2O + Dodecanoyl-ACP → H+ + ACP + ddca in the cytosol. Dodecanoyl-[acyl-carrier-protein] hydrolase (EC 3.1.2.14), encoded by KN046818_1_4329 or KN046818_1_940 or KN046818_1_948.
- ATP + CoA + ddca → PPi + H+ + AMP + Lauroyl-CoA in the cytosol. acyl-coenzyme A ligase (EC 6.2.1.2, 6.2.1.3), encoded by KN046818_1_1598 or KN046818_1_2155 or KN046818_1_2691.
- R-3-hydroxypalmitoyl-acyl-carrierprotein- ⇌ H2O + 2-Hexadecenoyl-[acyl-carrier protein] in the cytosol. (3R)-3-Hydroxypalmitoyl-[acyl-carrier protein] hydro-lyase (EC 4.2.1.59), encoded by KN046818_1_1457 or KN046818_1_650.
- H+ + Malonyl-acyl-carrierprotein- + cis-dec-3-enoyl-[acyl-carrier protein] → CO2 + ACP + 3-oxo-cis-dodec-5-enoyl-[acyl-carrier protein] in the cytosol. 3-oxoacyl-[acyl-carrier-protein] synthase (n-C12:1) (EC 2.3.1.179, 2.3.1.41), encoded by KN046818_1_1562 or KN046818_1_2198 or KN046818_1_3887 or KN046818_1_4165.
- H+ + NADPH + 3-oxo-cis-dodec-5-enoyl-[acyl-carrier protein] ⇌ NADP + (R)-3-hydroxy-cis-dodec-5-enoyl-[acyl-carrier protein] in the cytosol. 3-oxoacyl-[acyl-carrier-protein] reductase (n-C12:1) (EC 1.1.1.100), encoded by KN046818_1_1560 or KN046818_1_2153.
- (R)-3-hydroxy-cis-dodec-5-enoyl-[acyl-carrier protein] → H2O + trans-3-cis-5-dodecenoyl-[acyl-carrier protein] in the cytosol. 3-hydroxyacyl-[acyl-carrier-protein] dehydratase (n-C12:1) (EC 4.2.1.59), encoded by KN046818_1_1457 or KN046818_1_650.
- H+ + Malonyl-acyl-carrierprotein- + cis-dodec-5-enoyl-[acyl-carrier protein] → CO2 + ACP + 3-oxo-cis-myristol-7-eoyl-[acyl-carrier protein] in the cytosol. 3-oxoacyl-[acyl-carrier-protein] synthase (n-C14:1) (EC 2.3.1.179, 2.3.1.41), encoded by KN046818_1_1562 or KN046818_1_2198 or KN046818_1_3887 or KN046818_1_4165.
- H+ + NADPH + 3-oxo-cis-myristol-7-eoyl-[acyl-carrier protein] ⇌ NADP + (R)-3-hydroxy-cis-myristol-7-eoyl-[acyl-carrier protein] in the cytosol. 3-oxoacyl-[acyl-carrier-protein] reductase (n-C14:1) (EC 1.1.1.100), encoded by KN046818_1_1560 or KN046818_1_2153.
- (R)-3-hydroxy-cis-myristol-7-eoyl-[acyl-carrier protein] → H2O + trans-3-cis-7-myristoleoyl-[acyl-carrier protein] in the cytosol. 3-hydroxyacyl-[acyl-carrier-protein] dehydratase (n-C14:1) (EC 4.2.1.59), encoded by KN046818_1_1457 or KN046818_1_650.
- H+ + Malonyl-acyl-carrierprotein- + Tetradecenoyl-ACP → CO2 + ACP + 3-oxo-cis-palm-9-eoyl-[acyl-carrier protein] in the cytosol. 3-oxoacyl-[acyl-carrier-protein] synthase (n-C16:1) (EC 2.3.1.179, 2.3.1.41), encoded by KN046818_1_1562 or KN046818_1_2198 or KN046818_1_3887 or KN046818_1_4165.
- H+ + NADPH + 3-oxo-cis-palm-9-eoyl-[acyl-carrier protein] ⇌ NADP + (R)-3-hydroxy-cis-palm-9-eoyl-[acyl-carrier protein] in the cytosol. 3-oxoacyl-[acyl-carrier-protein] reductase (n-C16:1) (EC 1.1.1.100), encoded by KN046818_1_1560 or KN046818_1_2153.
- (R)-3-hydroxy-cis-palm-9-eoyl-[acyl-carrier protein] → H2O + trans-3-cis-9-palmitoleoyl-[acyl-carrier protein] in the cytosol. 3-hydroxyacyl-[acyl-carrier-protein] dehydratase (n-C16:1) (EC 4.2.1.59), encoded by KN046818_1_1457 or KN046818_1_650.
- H+ + Malonyl-acyl-carrierprotein- + Palmitoyl-ACP → CO2 + ACP + 3-Oxooctadecanoyl-[acyl-carrier protein] in the cytosol. 3-oxoacyl-[acyl-carrier-protein] synthase (n-C18:0) (EC 2.3.1.179, 2.3.1.41), encoded by KN046818_1_1562 or KN046818_1_2198 or KN046818_1_3887 or KN046818_1_4165.
- H+ + NADPH + 3-Oxooctadecanoyl-[acyl-carrier protein] ⇌ NADP + R-3-Hydroxyoctadecanoyl-acyl-carrierprotein- in the cytosol. 3-oxoacyl-[acyl-carrier-protein] reductase (n-C18:0) (EC 1.1.1.100), encoded by KN046818_1_1560 or KN046818_1_2153.
- R-3-Hydroxyoctadecanoyl-acyl-carrierprotein- → H2O + trans-octadec-2-enoyl-[acyl-carrier protein] in the cytosol. 3-hydroxyacyl-[acyl-carrier-protein] dehydratase (n-C18:0) (EC 4.2.1.59), encoded by KN046818_1_1457 or KN046818_1_650.
- H+ + Malonyl-acyl-carrierprotein- + Hexadecenoyl-ACP → CO2 + ACP + 3-oxo-cis-vacc-11-enoyl-[acyl-carrier protein] in the cytosol. 3-oxoacyl-[acyl-carrier-protein] synthase (n-C18:1) (EC 2.3.1.179, 2.3.1.41), encoded by KN046818_1_1562 or KN046818_1_2198 or KN046818_1_3887 or KN046818_1_4165.
- H+ + NADPH + 3-oxo-cis-vacc-11-enoyl-[acyl-carrier protein] ⇌ NADP + (R)-3-hydroxy-cis-vacc-11-enoyl-[acyl-carrier protein] in the cytosol. 3-oxoacyl-[acyl-carrier-protein] reductase (n-C18:1) (EC 1.1.1.100), encoded by KN046818_1_1560 or KN046818_1_2153.
- (R)-3-hydroxy-cis-vacc-11-enoyl-[acyl-carrier protein] → H2O + trans-3-cis-11-vacceoyl-[acyl-carrier protein] in the cytosol. 3-hydroxyacyl-[acyl-carrier-protein] dehydratase (n-C18:1) (EC 4.2.1.59), encoded by KN046818_1_1457 or KN046818_1_650.
- H2O + Decanoyl-ACP → H+ + ACP + Decanoate in the cytosol. fatty-acyl-ACP hydrolase (EC 3.1.2.14), encoded by KN046818_1_948.
- ATP + CoA + Decanoate → PPi + H+ + AMP + Decanoyl-CoA in the cytosol. fatty-acid--CoA ligase (decanoate), peroxisomal (EC 6.2.1.2, 6.2.1.3), encoded by KN046818_1_1598 or KN046818_1_2155 or KN046818_1_2691.
- H2O + Myristoyl-ACP → H+ + ACP + Myristic acid in the cytosol. fatty-acyl-ACP hydrolase (EC 3.1.2.14), encoded by KN046818_1_948.
- ATP + CoA + Myristic acid → PPi + H+ + AMP + Myristoyl-CoA in the cytosol. acyl-coenzyme A ligase (EC 6.2.1.2, 6.2.1.3), encoded by KN046818_1_1598 or KN046818_1_2155 or KN046818_1_2691.
- H2O + Octanoyl-ACP → H+ + ACP + octanoate in the cytosol. fatty-acyl-ACP hydrolase (EC 3.1.2.14), encoded by KN046818_1_948.
- ATP + CoA + octanoate → PPi + H+ + AMP + Octanoyl-CoA in the cytosol. octanoyl-CoA ligase (EC 6.2.1.2, 6.2.1.3), encoded by KN046818_1_1598 or KN046818_1_2155 or KN046818_1_2691.
- ATP [cytosol] + CoA [cytosol] + H+ [extracellular space] + Decanoate [extracellular space] → PPi [cytosol] + 2 H+ [cytosol] + AMP [cytosol] + Decanoyl-CoA [cytosol]. fatty-acid-CoA ligase (decanoate transport via vectoral Co-A coupling) (EC 6.2.1.2, 6.2.1.3), encoded by KN046818_1_1598 or KN046818_1_2155 or KN046818_1_2691.
- ATP [cytosol] + CoA [cytosol] + H+ [extracellular space] + ddca [extracellular space] → PPi [cytosol] + 2 H+ [cytosol] + AMP [cytosol] + Lauroyl-CoA [cytosol]. fatty-acid-CoA ligase (dodecanoate transport via vectoral Co-A coupling) (EC 6.2.1.2, 6.2.1.3), encoded by KN046818_1_1598 or KN046818_1_2155 or KN046818_1_2691.
- ATP [cytosol] + CoA [cytosol] + H+ [extracellular space] + Myristic acid [extracellular space] → PPi [cytosol] + 2 H+ [cytosol] + AMP [cytosol] + Myristoyl-CoA [cytosol]. fatty-acid-CoA ligase (tetradecanoate transport via vectoral Co-A coupling) (EC 6.2.1.2, 6.2.1.3), encoded by KN046818_1_1598 or KN046818_1_2155 or KN046818_1_2691.
- ATP [cytosol] + CoA [cytosol] + H+ [extracellular space] + tetradecenoate [extracellular space] → PPi [cytosol] + H+ [cytosol] + AMP [cytosol] + Tetradecenoyl-CoA [cytosol]. fatty-acid-CoA ligase (tetradecenoate transport via vectoral Co-A coupling) (EC 6.2.1.2, 6.2.1.3), encoded by KN046818_1_1598 or KN046818_1_2155 or KN046818_1_2691.
- ATP [cytosol] + CoA [cytosol] + H+ [extracellular space] + Palmitate [extracellular space] → PPi [cytosol] + 2 H+ [cytosol] + AMP [cytosol] + Palmitoyl-CoA [cytosol]. fatty-acid-CoA ligase (hexadecanoate transport via vectoral Co-A coupling) (EC 6.2.1.2, 6.2.1.3), encoded by KN046818_1_1598 or KN046818_1_2155 or KN046818_1_2691.
- ATP [cytosol] + CoA [cytosol] + H+ [extracellular space] + hexadecenoate [extracellular space] → PPi [cytosol] + H+ [cytosol] + AMP [cytosol] + Hexadecenoyl-CoA [cytosol]. fatty-acid-CoA ligase (hexadecenoate transport via vectoral Co-A coupling) (EC 6.2.1.2, 6.2.1.3), encoded by KN046818_1_1598 or KN046818_1_2155 or KN046818_1_2691.
- ATP [cytosol] + CoA [cytosol] + H+ [extracellular space] + ocdca [extracellular space] → PPi [cytosol] + 2 H+ [cytosol] + AMP [cytosol] + strcoa [cytosol]. fatty-acid-CoA ligase (octadecanoate transport via vectoral Co-A coupling) (EC 6.2.1.2, 6.2.1.3), encoded by KN046818_1_1598 or KN046818_1_2155 or KN046818_1_2691.
- ATP [cytosol] + CoA [cytosol] + H+ [extracellular space] + octadecenoate [extracellular space] → PPi [cytosol] + H+ [cytosol] + AMP [cytosol] + Octadecenoyl-CoA [cytosol]. fatty-acid-CoA ligase (octadecenoate transport via vectoral Co-A coupling) (EC 6.2.1.2, 6.2.1.3), encoded by KN046818_1_1598 or KN046818_1_2155 or KN046818_1_2691.
- ATP [cytosol] + CoA [cytosol] + H+ [extracellular space] + Hexanoate [extracellular space] → PPi [cytosol] + 2 H+ [cytosol] + AMP [cytosol] + Hexanoyl-CoA [cytosol]. fatty-acid-CoA ligase (hexanoate transport via vectoral Co-A coupling) (EC 6.2.1.2, 6.2.1.3), encoded by KN046818_1_1598 or KN046818_1_2155 or KN046818_1_2691.
- ATP [cytosol] + CoA [cytosol] + H+ [extracellular space] + octanoate [extracellular space] → PPi [cytosol] + 2 H+ [cytosol] + AMP [cytosol] + Octanoyl-CoA [cytosol]. fatty-acid-CoA ligase (octanoate transport via vectoral Co-A coupling) (EC 6.2.1.2, 6.2.1.3), encoded by KN046818_1_1598 or KN046818_1_2155 or KN046818_1_2691.
- ATP + CoA + octadecynoate → PPi + AMP + Octadecynoyl-CoA in the cytosol. fatty-acid--CoA ligase (octadecynoate) (EC 6.2.1.2, 6.2.1.3), encoded by KN046818_1_1598 or KN046818_1_2155 or KN046818_1_2691.
- H2O + Octadecanoyl-ACP → H+ + ACP + ocdca in the cytosol. fatty-acyl-ACP hydrolase (EC 3.1.2.14), encoded by KN046818_1_948.
- ATP + CoA + ocdca → PPi + H+ + AMP + strcoa in the cytosol. acyl-coenzyme A ligase (EC 6.2.1.2, 6.2.1.3), encoded by KN046818_1_1598 or KN046818_1_2155 or KN046818_1_2691.
- ATP + CoA + Fatty acid (Iso-C16:1) ⇌ PPi + H+ + AMP + Iso-C16:1 CoA in the cytosol. fatty-acid--CoA ligase (Iso-C16:1) (EC 6.2.1.2, 6.2.1.3), encoded by KN046818_1_1598 or KN046818_1_2155 or KN046818_1_2691.
- ATP + CoA + Fatty acid (Anteiso-C17:1) ⇌ PPi + H+ + AMP + Anteiso-C17:1 CoA in the cytosol. fatty-acid--CoA ligase (anteiso-C17:1) (EC 6.2.1.2, 6.2.1.3), encoded by KN046818_1_1598 or KN046818_1_2155 or KN046818_1_2691.
- ATP + CoA + Fatty acid (Iso-C17:1) ⇌ PPi + H+ + AMP + Iso-C17:1 CoA in the cytosol. fatty-acid--CoA ligase (Iso-C17:1) (EC 6.2.1.2, 6.2.1.3), encoded by KN046818_1_1598 or KN046818_1_2155 or KN046818_1_2691.
- ATP + CoA + fa1 → PPi + AMP + Iso-C14:0 CoA in the cytosol. fatty-acid--CoA ligase (Iso-C14:0) (EC 6.2.1.2, 6.2.1.3), encoded by KN046818_1_1598 or KN046818_1_2155 or KN046818_1_2691.
- ATP + CoA + fa4 → PPi + AMP + Anteiso-C15:0 CoA in the cytosol. fatty-acid--CoA ligase (anteiso-C15:0) (EC 6.2.1.2, 6.2.1.3), encoded by KN046818_1_1598 or KN046818_1_2155 or KN046818_1_2691.
- ATP + CoA + fa3 → PPi + AMP + Iso-C15:0 CoA in the cytosol. fatty-acid--CoA ligase (Iso-C15:0) (EC 6.2.1.2, 6.2.1.3), encoded by KN046818_1_1598 or KN046818_1_2155 or KN046818_1_2691.
- ATP + CoA + fa6 → PPi + AMP + Iso-C16:0 CoA in the cytosol. fatty-acid--CoA ligase (Iso-C16:0) (EC 6.2.1.2, 6.2.1.3), encoded by KN046818_1_1598 or KN046818_1_2155 or KN046818_1_2691.
- ATP + CoA + fa11 → PPi + AMP + Iso-C17:0 CoA in the cytosol. fatty-acid--CoA ligase (Iso-C17:0) (EC 6.2.1.2, 6.2.1.3), encoded by KN046818_1_1598 or KN046818_1_2155 or KN046818_1_2691.
- H2O + Stearoyl-[acyl-carrier protein] → H+ + ACP + ocdca in the cytosol. rxn11700 (EC 3.1.2.14), encoded by KN046818_1_948.
- ATP + CoA + Oleate → PPi + H+ + AMP + cis-octadec-9-enoyl-coa in the cytosol. acyl coa transferase (c18:1(c9)) (EC 6.2.1.2, 6.2.1.3), encoded by KN046818_1_1598 or KN046818_1_2155 or KN046818_1_2691.
- 12 H+ + 8 NADPH + 4 Malonyl-acyl-carrierprotein- + Iso-C6:0 ACP → 4 H2O + 4 CO2 + 8 NADP + 4 ACP + Iso-C14:0 ACP in the cytosol. b-ketoacyl synthetase (Iso-C14:0) (EC 2.3.1.179, 2.3.1.41), encoded by KN046818_1_1562 or KN046818_1_2198 or KN046818_1_3887 or KN046818_1_4165.
- 12 H+ + 8 NADPH + 4 Malonyl-acyl-carrierprotein- + Iso-C7:0 ACP → 4 H2O + 4 CO2 + 8 NADP + 4 ACP + iso-C15:0 ACP in the cytosol. b-ketoacyl synthetase (Iso-C15:0) (EC 2.3.1.179, 2.3.1.41), encoded by KN046818_1_1562 or KN046818_1_2198 or KN046818_1_3887 or KN046818_1_4165.
- 15 H+ + 10 NADPH + 5 Malonyl-acyl-carrierprotein- + Fatty Acid (n-C5:0 ACP) → 5 H2O + 5 CO2 + 10 NADP + 5 ACP + pentadecanoyl-ACP (n-C15:0ACP) in the cytosol. b-ketoacyl synthetase (C15:0) (EC 2.3.1.179, 2.3.1.41), encoded by KN046818_1_1562 or KN046818_1_2198 or KN046818_1_3887 or KN046818_1_4165.
- 15 H+ + 10 NADPH + 5 Malonyl-acyl-carrierprotein- + Iso-C6:0 ACP → 5 H2O + 5 CO2 + 10 NADP + 5 ACP + Iso-C16:0 ACP in the cytosol. b-ketoacyl synthetase (Iso-C16:0) (EC 2.3.1.179, 2.3.1.41), encoded by KN046818_1_1562 or KN046818_1_2198 or KN046818_1_3887 or KN046818_1_4165.
- 18 H+ + 12 NADPH + 6 Malonyl-acyl-carrierprotein- + Fatty Acid (n-C5:0 ACP) → 6 H2O + 6 CO2 + 12 NADP + 6 ACP + heptadecanoyl-ACP (n-C17:0ACP) in the cytosol. b-ketoacyl synthetase (C17:0) (EC 2.3.1.179, 2.3.1.41), encoded by KN046818_1_1562 or KN046818_1_2198 or KN046818_1_3887 or KN046818_1_4165.

Genes: KN046818_1_1598, KN046818_1_2155, KN046818_1_2691, KN046818_1_1457, KN046818_1_650, KN046818_1_1560, KN046818_1_2153, KN046818_1_1558, KN046818_1_1562, KN046818_1_2198, KN046818_1_3887, KN046818_1_4165, KN046818_1_4329, KN046818_1_940, KN046818_1_948